Phosphatidylethanolamine Biosynthesis PE(18:4(6Z,9Z,12Z,15Z)/18:3(6Z,9Z,12Z)) (SMP0166891, PW168560)

Organism: Rattus norvegicus
Category: Metabolite Pathway / Metabolic
Propagated by homology from SMP0015383

Summary
Phosphatidylethanolamines (PE) are a class of phospholipids that incorporate a phosphoric acid headgroup into a diacylglycerol backbone. They are the second most abundant phospholipid in eukaryotic cell membranes, and contrary to phosphatidylcholine, it is concentrated with phosphatidylserine in the cell membrane's inner leaflet. In Homo sapiens, there exist two phosphatidylethanolamine biosynthesis pathways. In the visualization, all enzymes that are dark green in colour are membrane-localized. The first pathway synthesizes phosphatidylethanolamine from ethanolamine via the Kennedy pathway. First, the cytosol-localized enzyme choline/ethanolamine kinase catalyzes the conversion of choline into phosphocholine. Second, choline-phosphate cytidylyltransferase, localized to the endoplasmic reticulum membrane, catalyzes the conversion of phosphocholine to CDP-choline. Last, choline/ethanolaminephosphotransferase catalyzes phosphatidylcholine biosynthesis from CDP-choline. It requires either magnesium or manganese ions as cofactors. Phosphatidylethanolamine is also synthesized from phosphatidylserine at the mitochondrial inner membrane by phosphatidylserine decarboxylase. Phosphatidylserine, itself, is synthesized using a base-exchange reaction with phosphatidylcholine. This reaction is catalyzed by phosphatidylserine synthase which is located in the endoplasmic reticulum membrane.

Reactions among these elements
1. Ethanolamine + Adenosine triphosphate => O-Phosphoethanolamine + Adenosine diphosphate + Hydrogen Ion; enzyme: Choline/ethanolamine kinase (Chka)
2. CDP-ethanolamine + DG(18:4(6Z,9Z,12Z,15Z)/18:3(6Z,9Z,12Z)/0:0) => Cytidine monophosphate + PE(18:4(6Z,9Z,12Z,15Z)/18:3(6Z,9Z,12Z)); enzyme: Choline/ethanolaminephosphotransferase
3. PC(18:4(6Z,9Z,12Z,15Z)/18:3(6Z,9Z,12Z)) + L-Serine => Choline + PS(18:4(6Z,9Z,12Z,15Z)/18:3(6Z,9Z,12Z)); enzyme: Phosphatidylserine synthase
4. PS(18:4(6Z,9Z,12Z,15Z)/18:3(6Z,9Z,12Z)) => PE(18:4(6Z,9Z,12Z,15Z)/18:3(6Z,9Z,12Z)) + Carbon dioxide; enzyme: Phosphatidylserine decarboxylase

Proteins
Choline/ethanolamine kinase; Choline-phosphate cytidylyltransferase B; PhosphatidylSerine SYnthase; Choline/EthanolaminePhosphoTransferase

Genes in the diagram
Etnk2, Pcyt1b, Ptdss1, Pisd, Selenoi

Metabolites
Adenosine diphosphate; Adenosine triphosphate; Carbon dioxide; CDP-ethanolamine; Choline; Cytidine monophosphate; Cytidine triphosphate; DG(18:4(6Z,9Z,12Z,15Z)/18:3(6Z,9Z,12Z)/0:0); Ethanolamine; Hydrogen Ion; L-Serine; O-Phosphoethanolamine; PC(18:4(6Z,9Z,12Z,15Z)/18:3(6Z,9Z,12Z)); PE(18:4(6Z,9Z,12Z,15Z)/18:3(6Z,9Z,12Z)); Phosphatidylcholine; PS(18:4(6Z,9Z,12Z,15Z)/18:3(6Z,9Z,12Z)); Pyrophosphate

References
PMID 15057822, PMID 15632090, PMID 22673903